Histidine metabolism in Actinomyces georgiae DSM 6843
Subsystem of AGORA 1.03 Actinomyces georgiae DSM 6843, a genome-scale metabolic model of Actinomyces georgiae DSM 6843. It holds 4 reactions and 4 genes.

reaction | equation | compartment | EC | gene rule | PMID
formimidoylglutamase | N-Formimidoyl-L-glutamate + H2O + H+ => Formamide + L-glutamate(1-) | cytosol | 3.5.3.8 | g.207006.CDS.1162 | -
Histidinol-phosphate aminotransferase (EC 2.6.1.9) | 2-Oxoglutarate + L-Histidinol phosphate <=> L-glutamate(1-) + 3-(Imidazol-4-yl)-2-oxopropyl phosphate | cytosol | 2.6.1.9 | unknown gene and g.207006.CDS.364 | -
1-(5-phosphoribosyl)-5-[(5-phosphoribosylamino)methylideneamino)imidazole-4-carboxamide isomerase | 1-(5-Phosphoribosyl)-5-[(5-phosphoribosylamino)methylideneamino]imidazole-4-carboxamide <=> 5-[(5-phospho-1-deoxyribulos-1-ylamino)methylideneamino]-1-(5-phosphoribosyl)imidazole-4-carboxamide | cytosol | 5.3.1.16 | g.207006.CDS.1848 | -
Urocanase | H2O + Urocanate => 4-Imidazolone-5-propanoate | cytosol | 4.2.1.49 | g.207006.CDS.1185 | -